1196159.3 (emmamglass/PATHGENN): beta-Alanine metabolism
Organism: Listeria monocytogenes serotype 4b str. 81-0558
6 reactions and 6 genes.
The model file names no subsystems; reactions are grouped by the subsystem or pathway that their identifiers have in BiGG, VMH, KEGG or MetaCyc, so a group may be only a fragment of its pathway.
Identifiers like lmf:LMOf2365_0395 are KEGG genes, often of other species, which seem to stand in for this genome's matching genes.

- 3-Oxopropanoate + NAD + CoA ⇌ CO2 + NADH + Acetyl-CoA in the cytosol. 3-Oxopropanoate:NAD+ oxidoreductase (decarboxylating, (EC 1.2.1.18, 1.2.1.27), encoded by lmf:LMOf2365_0395.
- NADP + CoA + 3-Oxopropanoate ⇌ NADPH + CO2 + Acetyl-CoA in the cytosol. 3-Oxopropanoate:NADP+ oxidoreductase (decarboxylating, (EC 1.2.1.18), encoded by lmf:LMOf2365_0395.
- L-Aspartate + H+ → beta-Alanine + CO2 in the cytosol. L-Aspartate 1-Carboxy-Lyase (Beta-Alanine-Forming) (EC 4.1.1.11, 4.1.1.15), encoded by lmf:LMOf2365_2334 or lmf:LMOf2365_1929 or lmf:LMOf2365_2405.
- ATP + beta-Alanine + Pantoate → PPi + AMP + 2 H+ + PAN in the cytosol. Pantoate:Beta-Alanine Ligase (Amp-Forming) (EC 6.3.2.1), encoded by lmf:LMOf2365_1930.
- L-Alanine + 3-Oxopropanoate ⇌ Pyruvate + beta-Alanine in the cytosol. L-Alanine:3-oxopropanoate aminotransferase (EC 2.6.1.18), no gene assigned.
- 3-Hydroxypropanoyl-CoA ⇌ H2O + Acrylyl-CoA in the cytosol. 3-Hydroxypropionyl-CoA hydro-lyase (EC 4.2.1.116, 4.2.1.17), encoded by dex:HWD60_13890.